Histidine metabolism in Rhodopseudomonas palustris CGA009
Subsystem of Rhodopseudomonas_palustris_CGA009 (jacksoncomes/CGA009_PHA_Modeling), a genome-scale metabolic model of Rhodopseudomonas palustris CGA009. It holds 11 reactions and 13 genes.

- H2O + L-Histidinolphosphate → L-Histidinol + Orthophosphate in the cytosol. L-Histidinol-phosphate phosphohydrolase (EC 3.1.3.15), encoded by RPA0309.
- L-Histidinol + NAD ⇌ L-Histidinal + 2 H + NADH in the cytosol. L-HistidinolNAD+ oxidoreductase (EC 1.1.1.23), encoded by RPA4531.
- L-Histidinal + H2O + NAD ⇌ H + L-Histidine + NADH in the cytosol. L-HistidinalNAD+ oxidoreductase (EC 1.1.1.23), encoded by RPA4531.
- 2-Oxoglutarate + L-Histidinolphosphate ⇌ L-Glutamate + 3-(Imidazol-4-yl)-2-oxopropylphosphate in the cytosol. 5-Amino-2-oxopentanoate2-oxoglutarate aminotransferase (EC 2.6.1.9), encoded by RPA4439.
- ATP + 5-Phospho-alpha-D-ribose1-diphosphate → Diphosphate + 1-(5-Phospho-D-ribosyl)-ATP in the cytosol. 1-(5-Phospho-D-ribosyl)-ATPpyrophosphate phosphoribosyl-transferase (EC 2.4.2.17), encoded by RPA1149 and RPA1150.
- H2O + 1-(5-Phospho-D-ribosyl)-ATP → H + Diphosphate + Phosphoribosyl-AMP in the cytosol. Phosphoribosyl-ATP pyrophosphohydrolase (EC 3.6.1.31), encoded by (RPA0314) or (RPA4705).
- H2O + Phosphoribosyl-AMP ⇌ 5-(5-Phospho-D-ribosylaminoformimino)-1-(5-phosphoribosyl)- in the cytosol. 1-(5-phospho-D-ribosyl)-AMP 1,6-hydrolase (EC 3.5.4.19), encoded by RPA3390.
- 5-(5-Phospho-D-ribosylaminoformimino)-1-(5-phosphoribosyl)- ⇌ N-(5'-Phospho-D-1'-ribulosylformimino)-5-amino-1-(5''-phospho-D- in the cytosol. N-(5-Phospho-D-ribosylformimino)-5-amino-1- (EC 5.3.1.16), encoded by RPA0312.
- L-Glutamine + N-(5'-Phospho-D-1'-ribulosylformimino)-5-amino-1-(5''-phospho-D- → 1-(5'-Phosphoribosyl)-5-amino-4-imidazolecarboxamide + D-erythro-1-(Imidazol-4-yl)glycerol3-phosphate + L-Glutamate + H in the cytosol. Imidazole-glycerol-3-phosphate synthase, encoded by RPA0311 and RPA0313.
- D-erythro-1-(Imidazol-4-yl)glycerol3-phosphate → H2O + 3-(Imidazol-4-yl)-2-oxopropylphosphate in the cytosol. D-erythro-1-(Imidazol-4-yl)glycerol 3-phosphate hydro-lyase (EC 4.2.1.19), encoded by RPA0309.
- H2O + Imidazole-4-acetaldehyde + NAD ⇌ 2 H + Imidazole-4-acetate + NADH in the cytosol. Imidazole acetaldehydeNAD+ oxidoreductase (EC 1.2.1.3), encoded by (RPA1206) or (RPA2153).

Genes: RPA0312, RPA0309, RPA4439, RPA4531, RPA0311, RPA0313, RPA1149, RPA1150, RPA0314, RPA4705, RPA3390, RPA1206, RPA2153